AGORA 1.03 Clostridium botulinum A str. ATCC 3502: Butanoate metabolism
Organism: Clostridium botulinum A str. ATCC 3502
12 reactions and 16 genes.

reaction | equation | compartment | EC | gene rule | PMID
acyl-CoA dehydrogenase (butanoyl-CoA) | crotonoyl-CoA(4-) + H+ + NADH => Butanoyl-CoA + NAD+ | cytosol | - | g.1398.peg.1344 or g.1398.peg.2852 or g.1398.peg.2348 or g.1398.peg.2970 | -
butyrate---acetoacetate CoA-transferase | acetoacetate + Butanoyl-CoA <=> Acetoacetyl-CoA + butyrate | cytosol | - | g.1398.peg.2119 or g.1398.peg.2226 | -
acetoacetyl-CoA reductase reversible | Acetoacetyl-CoA + H+ + NADPH => (S)-3-hydroxybutanoyl-CoA(4-) + NADP+ | cytosol | - | g.1398.peg.2684 or g.1398.peg.2684 | -
(S)-3-Hydroxybutanoyl-coa[c] 3-epimerase | (S)-3-hydroxybutanoyl-CoA(4-) <=> (R)-3-hydroxybutanoyl-CoA(4-) | cytosol | - | - | -
Butyrate kinase, reversible | ATP + butyrate <=> ADP + Butanoyl phosphate | cytosol | 2.7.2.7 | g.1398.peg.2791 or g.1398.peg.2714 | -
Phosphate butyryltransferase (EC 2.3.1.19) | Butanoyl-CoA + phosphate <=> Butanoyl phosphate + CoA | cytosol | 2.3.1.19 | g.1398.peg.2323 or g.1398.peg.2841 | -
Butanal:NAD+ oxidoreductase | Butanal + CoA + NAD+ <=> Butanoyl-CoA + H+ + NADH | cytosol | - | - | -
Conversion of crotonoyl-CoA to butyryl-CoA by Bcd-Etf complex | crotonoyl-CoA(4-) + Oxidized ferredoxin + 2 H+ + 2 NADH <=> Butanoyl-CoA + Reduced ferredoxin + 2 NAD+ | cytosol | - | - | -
Ferredoxin:NAD oxidoreductase, generating a proton motive force | Reduced ferredoxin [cytosol] + NAD+ [cytosol] <=> Oxidized ferredoxin [cytosol] + H+ [extracellular space] + NADH [cytosol] | several | - | - | -
R R butanediol dehydrogenase | R R 2 3 Butanediol + NAD+ <=> (R)-Acetoin + H+ + NADH | cytosol | 1.1.1.4 | g.1398.peg.1891 | -
acetoin dehydrogenase complex | (R)-Acetoin + CoA + NAD+ <=> acetaldehyde + Acetyl-CoA + H+ + NADH | cytosol | - | g.1398.peg.437 and g.1398.peg.420 and g.1398.peg.38 and g.1398.peg.289 | -
(S,S)-Butane-2,3-diol:NAD+ oxidoreductase | (S,S)-2,3-Butanediol + NAD+ <=> (S)-Acetoin + H+ + NADH | cytosol | - | g.1398.peg.1891 | -

Genes: g.1398.peg.1344, g.1398.peg.2852, g.1398.peg.2348, g.1398.peg.2970, g.1398.peg.437, g.1398.peg.420, g.1398.peg.38, g.1398.peg.289, g.1398.peg.2119, g.1398.peg.2226, g.1398.peg.1891, g.1398.peg.2791, g.1398.peg.2714, g.1398.peg.2323, g.1398.peg.2841, g.1398.peg.2684